AGORA2 Veillonella sp HPA0037: Glycerophospholipid metabolism
Organism: Veillonella sp HPA0037
94 reactions and 10 genes.

1. 1,3-propanediol dehydrogenase, reversible (13PPDHr), EC 1.1.1.202
   3-Hydroxypropanal + H+ + NADH <-> Propane-1,3-diol + NAD+  (cytosol)
   Genes: HMPREF1477_RS07490

2. S-adenosylhomocysteine nucleosidase (AHCYSNS), EC 3.2.2.9
   S-Adenosyl-L-homocysteine + H2O -> Adenine + S-Ribosyl-L-homocysteine  (cytosol)

3. 14-methyl-hexa-decanoyl-ACP[acyl-carrier-protein] transferase (AIHPDCOATA), EC 2.3.1.180
   14-methyl-hexa-decanoyl-ACP + CoA <-> acyl carrier protein + fa12coa,Anteiso-C17:0 CoA Anteisoheptadecanoyl-CoA  (cytosol)
   Genes: HMPREF1477_RS00485

4. 2-methylbutanoyl-CoA[acyl-carrier-protein] transferase (2MBCOATA), EC 2.3.1.180
   2-methylbutanoyl-CoA(4-) + acyl carrier protein <-> 2-methylbutanoyl-ACP,2-methylbutyryl-ACP + CoA  (cytosol)
   Genes: HMPREF1477_RS00485

5. 12-methyl-tetra-decanoyl-ACP[acyl-carrier-protein] transferase (AIPDCOATA), EC 2.3.1.180
   12-methyl-tetra-decanoyl-ACP + CoA <-> acyl carrier protein + fa4coa,Anteiso-C15:0 CoA Anteisopentadecanoyl-CoA  (cytosol)
   Genes: HMPREF1477_RS00485

6. 2-methylpropionyl-CoA[acyl-carrier-protein] transferase (IBCOATA), EC 2.3.1.180
   acyl carrier protein + isobutyryl-CoA(4-) <-> 2-methylpropionyl-ACP,isobutyryl-ACP + CoA  (cytosol)
   Genes: HMPREF1477_RS00485

7. 14-methyl-pentadecanoyl-ACP[acyl-carrier-protein] transferase (IHDCOATA), EC 2.3.1.180
   14-methyl-pentadecanoyl-ACP + CoA <-> acyl carrier protein + fa6coa,Iso-C16:0 CoA Isohexadecanoyl-CoA  (cytosol)
   Genes: HMPREF1477_RS00485

8. 15-methyl-hexa-decanoyl-ACP[acyl-carrier-protein] transferase (IHPDCOATA), EC 2.3.1.180
   15-methyl-hexa-decanoyl-ACP + CoA <-> acyl carrier protein + fa11coa, Iso-C17:0 CoA Isoheptadecanoyl-CoA  (cytosol)
   Genes: HMPREF1477_RS00485

9. 13-methyl-tetra-decanoyl-ACP[acyl-carrier-protein] transferase (IPDCOATA), EC 2.3.1.180
   13-methyl-tetra-decanoyl-ACP + CoA <-> acyl carrier protein + fa3coa,Iso-C15:0 CoA Isopentadecanoyl-CoA  (cytosol)
   Genes: HMPREF1477_RS00485

10. 12-methyl-tridecanoyl-ACP[acyl-carrier-protein] transferase (ITDCOATA), EC 2.3.1.180
   12-methyl-tridecanoyl-ACP + CoA <-> acyl carrier protein + fa1coa,Iso-C14:0 CoA Isotetradecanoyl-CoA  (cytosol)
   Genes: HMPREF1477_RS00485

11. 3-methylbutanoyl-CoA[acyl-carrier-protein] transferase (IVCOATA), EC 2.3.1.180
   acyl carrier protein + Isovaleryl-CoA <-> 3-methylbutanoyl-ACP,isovaleryl-ACP + CoA  (cytosol)
   Genes: HMPREF1477_RS00485

12. hexadecanoyl-ACP[acyl-carrier-protein] transferase (PMTCOATA), EC 2.3.1.180
   CoA + Palmitoyl-ACP (n-C16:0ACP) <-> acyl carrier protein + Palmitoyl-CoA (n-C16:0CoA)  (cytosol)
   Genes: HMPREF1477_RS00485

13. stearyl-ACP[acyl-carrier-protein] transferase (STCOATA), EC 2.3.1.180
   CoA + Octadecanoyl-ACP (n-C18:0ACP) <-> acyl carrier protein + Stearoyl-CoA (n-C18:0CoA)  (cytosol)
   Genes: HMPREF1477_RS00485

14. tetradecanoyl-ACP[acyl-carrier-protein] transferase (TDCOATA), EC 2.3.1.180
   CoA + Myristoyl-ACP (n-C14:0ACP) <-> acyl carrier protein + Tetradecanoyl-CoA (n-C14:0CoA)  (cytosol)
   Genes: HMPREF1477_RS00485

15. myristoyl-1-acylglycerol-3-phosphate O-acyltransferase (ACOAAGPAT140), EC 2.3.1.51
   1-tetradecanoyl-sn-glycerol 3-phosphate + Tetradecanoyl-CoA (n-C14:0CoA) -> CoA + 1,2-ditetradecanoyl-sn-glycerol 3-phosphate  (cytosol)
   Genes: HMPREF1477_RS01170

16. CDP-diacylglycerol synthetase (n-C14:0) (DASYN140), EC 2.7.7.41
   CTP + H+ + 1,2-ditetradecanoyl-sn-glycerol 3-phosphate -> CDP-1,2-ditetradecanoylglycerol + Diphosphate  (cytosol)
   Genes: HMPREF1477_RS01325

17. Phosphatidylserine syntase (n-C14:0) (PSSA140), EC 2.7.8.8
   CDP-1,2-ditetradecanoylglycerol + L-serine -> CMP + H+ + phosphatidylserine (ditetradecanoyl, n-C14:0)  (cytosol)
   Genes: HMPREF1477_RS02270

18. Phosphatidylserine decarboxylase (n-C14:0) (PSD140), EC 4.1.1.65
   H+ + phosphatidylserine (ditetradecanoyl, n-C14:0) -> CO2 + phosphatidylethanolamine (ditetradecanoyl, n-C14:0)  (cytosol)
   Genes: HMPREF1477_RS02275

19. stearoyl-1-acylglycerol-3-phosphate O-acyltransferase (ACOAAGPAT180), EC 2.3.1.51
   1-octadecanoyl-sn-glycerol 3-phosphate + Stearoyl-CoA (n-C18:0CoA) -> CoA + 1,2-dioctadecanoyl-sn-glycerol 3-phosphate  (cytosol)
   Genes: HMPREF1477_RS01170

20. CDP-diacylglycerol synthetase (n-C18:0) (DASYN180), EC 2.7.7.41
   CTP + H+ + 1,2-dioctadecanoyl-sn-glycerol 3-phosphate -> CDP-1,2-dioctadecanoylglycerol + Diphosphate  (cytosol)
   Genes: HMPREF1477_RS01325

21. Phosphatidylglycerol synthase (n-C18:0) (PGSA180), EC 2.7.8.5
   CDP-1,2-dioctadecanoylglycerol + Glycerol 3-phosphate -> CMP + H+ + Phosphatidylglycerophosphate (dioctadecanoyl, n-C18:0)  (cytosol)

22. phosphatidylglycerol phosphate phosphatase (n-C18:0) (PGPP180), EC 3.1.3.27
   H2O + Phosphatidylglycerophosphate (dioctadecanoyl, n-C18:0) -> Phosphatidylglycerol (dioctadecanoyl, n-C18:0) + phosphate  (cytosol)

23. stearoyl-cardiolipin synthase (CLPNS180), EC 2.7.8.-
   2 Phosphatidylglycerol (dioctadecanoyl, n-C18:0) <-> cardiolipin (tetraoctadecanoyl, n-C18:0) + Glycerol  (cytosol)

24. anteisoheptadecanoyl-cardiolipin synthase (CLPNSAI17), EC 2.7.8.-
   2 Phosphatidylglycerol (14-methyl-hexadecanoyl, anteiso-C17) <-> cardiolipin (14-methyl-hexadecanoyl, anteiso-C17) + Glycerol  (cytosol)

25. isoheptadecanoyl-cardiolipin synthase (CLPNSI17), EC 2.7.8.-
   2 Phosphatidylglycerol (15-methyl-hexadecanoyl, iso-C17) <-> cardiolipin (15-methyl-hexadecanoyl, iso-C17) + Glycerol  (cytosol)

26. Phosphatidylserine syntase (n-C18:0) (PSSA180), EC 2.7.8.8
   CDP-1,2-dioctadecanoylglycerol + L-serine -> CMP + H+ + phosphatidylserine (dioctadecanoyl, n-C18:0)  (cytosol)
   Genes: HMPREF1477_RS02270

27. Phosphatidylserine decarboxylase (n-C18:0) (PSD180), EC 4.1.1.65
   H+ + phosphatidylserine (dioctadecanoyl, n-C18:0) -> CO2 + phosphatidylethanolamine (dioctadecanoyl, n-C18:0)  (cytosol)
   Genes: HMPREF1477_RS02275

28. palmitoyl-1-acylglycerol-3-phosphate O-acyltransferase (ACOAAGPAT160), EC 2.3.1.51
   1-hexadecanoyl-sn-glycerol 3-phosphate + Palmitoyl-CoA (n-C16:0CoA) -> CoA + 1,2-dihexadecanoyl-sn-glycerol 3-phosphate  (cytosol)
   Genes: HMPREF1477_RS01170

29. CDP-diacylglycerol synthetase (n-C16:0) (DASYN160), EC 2.7.7.41
   CTP + H+ + 1,2-dihexadecanoyl-sn-glycerol 3-phosphate -> CDP-1,2-dihexadecanoylglycerol + Diphosphate  (cytosol)
   Genes: HMPREF1477_RS01325

30. Phosphatidylserine syntase (n-C16:0) (PSSA160), EC 2.7.8.8
   CDP-1,2-dihexadecanoylglycerol + L-serine -> CMP + H+ + phosphatidylserine (dihexadecanoyl, n-C16:0)  (cytosol)
   Genes: HMPREF1477_RS02270

31. Phosphatidylserine decarboxylase (n-C16:0) (PSD160), EC 4.1.1.65
   H+ + phosphatidylserine (dihexadecanoyl, n-C16:0) -> CO2 + phosphatidylethanolamine (dihexadecanoyl, n-C16:0)  (cytosol)
   Genes: HMPREF1477_RS02275

32. isotetradecanoyl-1-acylglycerol-3-phosphate O-acyltransferase (ACOAAGPATI14), EC 2.3.1.51
   1-isotetradecanoyl-sn-glycerol 3-phosphate (12-methyl-tridecanoyl, iso-C14) + fa1coa,Iso-C14:0 CoA Isotetradecanoyl-CoA -> CoA + H+ + 1,2-diisotetradecanoyl-sn-glycerol 3-phosphate (12-methyl-tridecanoyl, iso-C14)  (cytosol)
   Genes: HMPREF1477_RS01170

33. isotetradecanoyl-phosphatidate cytidylyltransferase (DASYNI14), EC 2.7.7.41
   CTP + H+ + 1,2-diisotetradecanoyl-sn-glycerol 3-phosphate (12-methyl-tridecanoyl, iso-C14) -> CDP-1,2-diisotetradecanoylglycerol (12-methyl-tridecanoyl, iso-C14) + Diphosphate  (cytosol)
   Genes: HMPREF1477_RS01325

34. isotetradecanoyl-CDPdiacylglycerol-serine O-phosphatidyltransferase (PSSAI14), EC 2.7.8.8
   CDP-1,2-diisotetradecanoylglycerol (12-methyl-tridecanoyl, iso-C14) + L-serine -> CMP + H+ + Phosphatidylserine (12-methyl-tridecanoyl, iso-C14)  (cytosol)
   Genes: HMPREF1477_RS02270

35. isotetradecanoyl-phosphatidylserine decarboxylase (PSDI14), EC 4.1.1.65
   H+ + Phosphatidylserine (12-methyl-tridecanoyl, iso-C14) -> CO2 + Phosphatidylethanolamine (12-methyl-tridecanoyl, iso-C14)  (cytosol)
   Genes: HMPREF1477_RS02275

36. isotetradecanoyl-glycerol-3-phosphate O-acyltransferase (G3PATI14), EC 2.3.1.15
   Glycerol 3-phosphate + H+ + fa1coa,Iso-C14:0 CoA Isotetradecanoyl-CoA -> 1-isotetradecanoyl-sn-glycerol 3-phosphate (12-methyl-tridecanoyl, iso-C14) + CoA  (cytosol)
   Genes: HMPREF1477_RS01185 and HMPREF1477_RS00470

37. isopentadecanoyl-1-acylglycerol-3-phosphate O-acyltransferase (ACOAAGPATI15), EC 2.3.1.51
   1-isopentadecanoyl-sn-glycerol 3-phosphate (13-methyl-tetradecanoyl, iso-C15) + fa3coa,Iso-C15:0 CoA Isopentadecanoyl-CoA -> CoA + H+ + 1,2-diisopentadecanoyl-sn-glycerol 3-phosphate (13-methyl-tetradecanoyl, iso-C15)  (cytosol)
   Genes: HMPREF1477_RS01170

38. isopentadecanoyl-phosphatidate cytidylyltransferase (DASYNI15), EC 2.7.7.41
   CTP + H+ + 1,2-diisopentadecanoyl-sn-glycerol 3-phosphate (13-methyl-tetradecanoyl, iso-C15) -> CDP-1,2-diisopentadecanoylglycerol (13-methyl-tetradecanoyl, iso-C15) + Diphosphate  (cytosol)
   Genes: HMPREF1477_RS01325

39. isopentadecanoyl-CDPdiacylglycerol-serine O-phosphatidyltransferase (PSSAI15), EC 2.7.8.8
   CDP-1,2-diisopentadecanoylglycerol (13-methyl-tetradecanoyl, iso-C15) + L-serine -> CMP + H+ + Phosphatidylserine (13-methyl-tetradecanoyl, iso-C15)  (cytosol)
   Genes: HMPREF1477_RS02270

40. isopentadecanoyl-phosphatidylserine decarboxylase (PSDI15), EC 4.1.1.65
   H+ + Phosphatidylserine (13-methyl-tetradecanoyl, iso-C15) -> CO2 + Phosphatidylethanolamine (13-methyl-tetradecanoyl, iso-C15)  (cytosol)
   Genes: HMPREF1477_RS02275

41. isopentadecanoyl-glycerol-3-phosphate O-acyltransferase (G3PATI15), EC 2.3.1.15
   Glycerol 3-phosphate + H+ + fa3coa,Iso-C15:0 CoA Isopentadecanoyl-CoA -> 1-isopentadecanoyl-sn-glycerol 3-phosphate (13-methyl-tetradecanoyl, iso-C15) + CoA  (cytosol)
   Genes: HMPREF1477_RS00470 and HMPREF1477_RS01185

42. isoheptadecanoyl-1-acylglycerol-3-phosphate O-acyltransferase (ACOAAGPATI17), EC 2.3.1.51
   1-isoheptadecanoyl-sn-glycerol 3-phosphate (15-methyl-hexadecanoyl, iso-C17) + fa11coa, Iso-C17:0 CoA Isoheptadecanoyl-CoA -> CoA + 1,2-diisoheptadecanoyl-sn-glycerol 3-phosphate (15-methyl-hexadecanoyl, iso-C17)  (cytosol)
   Genes: HMPREF1477_RS01170

43. isoheptadecanoyl-phosphatidate cytidylyltransferase (DASYNI17), EC 2.7.7.41
   CTP + H+ + 1,2-diisoheptadecanoyl-sn-glycerol 3-phosphate (15-methyl-hexadecanoyl, iso-C17) -> CDP-1,2-diisoheptadecanoylglycerol (15-methyl-hexadecanoyl, iso-C17) + Diphosphate  (cytosol)
   Genes: HMPREF1477_RS01325

44. isoheptadecanoyl-CDPdiacylglycerolsn-glycerol-3-phosphate 3-phosphatidyltransferase (PGSAI17), EC 2.7.8.5
   CDP-1,2-diisoheptadecanoylglycerol (15-methyl-hexadecanoyl, iso-C17) + Glycerol 3-phosphate -> CMP + H+ + Phosphatidylglycerophosphate (15-methyl-hexadecanoyl, iso-C17)  (cytosol)

45. isoheptadecanoyl-Phosphatidylglycerophosphate phosphohydrolase (PGPPI17), EC 3.1.3.27
   H2O + Phosphatidylglycerophosphate (15-methyl-hexadecanoyl, iso-C17) -> Phosphatidylglycerol (15-methyl-hexadecanoyl, iso-C17) + phosphate  (cytosol)

46. isoheptadecanoyl-CDPdiacylglycerol-serine O-phosphatidyltransferase (PSSAI17), EC 2.7.8.8
   CDP-1,2-diisoheptadecanoylglycerol (15-methyl-hexadecanoyl, iso-C17) + L-serine -> CMP + H+ + Phosphatidylserine (15-methyl-hexadecanoyl, iso-C17)  (cytosol)
   Genes: HMPREF1477_RS02270

47. isoheptadecanoyl-phosphatidylserine decarboxylase (PSDI17), EC 4.1.1.65
   H+ + Phosphatidylserine (15-methyl-hexadecanoyl, iso-C17) -> CO2 + Phosphatidylethanolamine (15-methyl-hexadecanoyl, iso-C17)  (cytosol)
   Genes: HMPREF1477_RS02275

48. isoheptadecanoyl-glycerol-3-phosphate O-acyltransferase (G3PATI17), EC 2.3.1.15
   Glycerol 3-phosphate + fa11coa, Iso-C17:0 CoA Isoheptadecanoyl-CoA -> 1-isoheptadecanoyl-sn-glycerol 3-phosphate (15-methyl-hexadecanoyl, iso-C17) + CoA  (cytosol)
   Genes: HMPREF1477_RS00470 and HMPREF1477_RS01185

49. isohexadecanoyl-1-acylglycerol-3-phosphate O-acyltransferase (ACOAAGPATI16), EC 2.3.1.51
   1-isohexadecanoyl-sn-glycerol 3-phosphate (14-methyl-pentadecanoyl, iso-C16) + fa6coa,Iso-C16:0 CoA Isohexadecanoyl-CoA -> CoA + H+ + 1,2-diisohexadecanoyl-sn-glycerol 3-phosphate (14-methyl-pentadecanoyl, iso-C16)  (cytosol)
   Genes: HMPREF1477_RS01170

50. isohexadecanoyl-phosphatidate cytidylyltransferase (DASYNI16), EC 2.7.7.41
   CTP + H+ + 1,2-diisohexadecanoyl-sn-glycerol 3-phosphate (14-methyl-pentadecanoyl, iso-C16) -> CDP-1,2-diisohexadecanoylglycerol (14-methyl-pentadecanoyl, iso-C16) + Diphosphate  (cytosol)
   Genes: HMPREF1477_RS01325

51. isohexadecanoyl-CDPdiacylglycerol-serine O-phosphatidyltransferase (PSSAI16), EC 2.7.8.8
   CDP-1,2-diisohexadecanoylglycerol (14-methyl-pentadecanoyl, iso-C16) + L-serine -> CMP + H+ + Phosphatidylserine (14-methyl-pentadecanoyl, iso-C16)  (cytosol)
   Genes: HMPREF1477_RS02270

52. isohexadecanoyl-phosphatidylserine decarboxylase (PSDI16), EC 4.1.1.65
   H+ + Phosphatidylserine (14-methyl-pentadecanoyl, iso-C16) -> CO2 + Phosphatidylethanolamine (14-methyl-pentadecanoyl, iso-C16)  (cytosol)
   Genes: HMPREF1477_RS02275

53. isohexadecanoyl-glycerol-3-phosphate O-acyltransferase (G3PATI16), EC 2.3.1.15
   Glycerol 3-phosphate + H+ + fa6coa,Iso-C16:0 CoA Isohexadecanoyl-CoA -> 1-isohexadecanoyl-sn-glycerol 3-phosphate (14-methyl-pentadecanoyl, iso-C16) + CoA  (cytosol)
   Genes: HMPREF1477_RS00470 and HMPREF1477_RS01185

54. anteisopentadecanoyl-1-acylglycerol-3-phosphate O-acyltransferase (ACOAAGPATAI15), EC 2.3.1.51
   1-anteisopentadecanoyl-sn-glycerol 3-phosphate (12-methyl-tetradecanoyl, anteiso-C15) + fa4coa,Anteiso-C15:0 CoA Anteisopentadecanoyl-CoA -> CoA + H+ + 1,2-dianteisopentadecanoyl-sn-glycerol 3-phosphate (12-methyl-tetradecanoyl, anteiso-C15)  (cytosol)
   Genes: HMPREF1477_RS01170

55. anteisopentadecanoyl-phosphatidate cytidylyltransferase (DASYNAI15), EC 2.7.7.41
   CTP + H+ + 1,2-dianteisopentadecanoyl-sn-glycerol 3-phosphate (12-methyl-tetradecanoyl, anteiso-C15) -> CDP-1,2-dianteisopentadecanoylglycerol (12-methyl-tetradecanoyl, anteiso-C15) + Diphosphate  (cytosol)
   Genes: HMPREF1477_RS01325

56. anteisopentadecanoyl-CDPdiacylglycerol-serine O-phosphatidyltransferase (PSSAAI15), EC 2.7.8.8
   CDP-1,2-dianteisopentadecanoylglycerol (12-methyl-tetradecanoyl, anteiso-C15) + L-serine -> CMP + H+ + Phosphatidylserine (12-methyl-tetradecanoyl, anteiso-C15)  (cytosol)
   Genes: HMPREF1477_RS02270

57. anteisopentadecanoyl-phosphatidylserine decarboxylase (PSDAI15), EC 4.1.1.65
   H+ + Phosphatidylserine (12-methyl-tetradecanoyl, anteiso-C15) -> CO2 + Phosphatidylethanolamine (12-methyl-tetradecanoyl, anteiso-C15)  (cytosol)
   Genes: HMPREF1477_RS02275

58. anteisopentadecanoyl-glycerol-3-phosphate O-acyltransferase (G3PATAI15), EC 2.3.1.15
   fa4coa,Anteiso-C15:0 CoA Anteisopentadecanoyl-CoA + Glycerol 3-phosphate + H+ -> 1-anteisopentadecanoyl-sn-glycerol 3-phosphate (12-methyl-tetradecanoyl, anteiso-C15) + CoA  (cytosol)
   Genes: HMPREF1477_RS01185 and HMPREF1477_RS00470

59. anteisoheptadecanoyl-1-acylglycerol-3-phosphate O-acyltransferase (ACOAAGPATAI17), EC 2.3.1.51
   1-anteisoheptadecanoyl-sn-glycerol 3-phosphate (14-methyl-hexadecanoyl, anteiso-C17) + fa12coa,Anteiso-C17:0 CoA Anteisoheptadecanoyl-CoA -> CoA + 1,2-dianteisoheptadecanoyl-sn-glycerol 3-phosphate (14-methyl-hexadecanoyl, anteiso-C17)  (cytosol)
   Genes: HMPREF1477_RS01170

60. anteisoheptadecanoyl-phosphatidate cytidylyltransferase (DASYNAI17), EC 2.7.7.41
   CTP + H+ + 1,2-dianteisoheptadecanoyl-sn-glycerol 3-phosphate (14-methyl-hexadecanoyl, anteiso-C17) -> CDP-1,2-dianteisoheptadecanoylglycerol (14-methyl-hexadecanoyl, anteiso-C17) + Diphosphate  (cytosol)
   Genes: HMPREF1477_RS01325

61. anteisoheptadecanoyl-CDPdiacylglycerolsn-glycerol-3-phosphate 3-phosphatidyltransferase (PGSAAI17), EC 2.7.8.5
   CDP-1,2-dianteisoheptadecanoylglycerol (14-methyl-hexadecanoyl, anteiso-C17) + Glycerol 3-phosphate -> CMP + H+ + Phosphatidylglycerophosphate (14-methyl-hexadecanoyl, anteiso-C17)  (cytosol)

62. anteisoheptadecanoyl-Phosphatidylglycerophosphate phosphohydrolase (PGPPAI17), EC 3.1.3.27
   H2O + Phosphatidylglycerophosphate (14-methyl-hexadecanoyl, anteiso-C17) -> Phosphatidylglycerol (14-methyl-hexadecanoyl, anteiso-C17) + phosphate  (cytosol)

63. anteisoheptadecanoyl-CDPdiacylglycerol-serine O-phosphatidyltransferase (PSSAAI17), EC 2.7.8.8
   CDP-1,2-dianteisoheptadecanoylglycerol (14-methyl-hexadecanoyl, anteiso-C17) + L-serine -> CMP + H+ + Phosphatidylserine (14-methyl-hexadecanoyl, anteiso-C17)  (cytosol)
   Genes: HMPREF1477_RS02270

64. anteisoheptadecanoyl-phosphatidylserine decarboxylase (PSDAI17), EC 4.1.1.65
   H+ + Phosphatidylserine (14-methyl-hexadecanoyl, anteiso-C17) -> CO2 + Phosphatidylethanolamine (14-methyl-hexadecanoyl, anteiso-C17)  (cytosol)
   Genes: HMPREF1477_RS02275

65. anteisoheptadecanoyl-glycerol-3-phosphate O-acyltransferase (G3PATAI17), EC 2.3.1.15
   fa12coa,Anteiso-C17:0 CoA Anteisoheptadecanoyl-CoA + Glycerol 3-phosphate -> 1-anteisoheptadecanoyl-sn-glycerol 3-phosphate (14-methyl-hexadecanoyl, anteiso-C17) + CoA  (cytosol)
   Genes: HMPREF1477_RS00470 and HMPREF1477_RS01185

66. 6-carboxyhexanoate-CoA ligase (CHCOAL), EC 6.2.1.14
   ATP + CoA + Pimelate -> AMP + Pimeloyl-CoA + Diphosphate  (cytosol)
   Genes: HMPREF1477_RS02030

67. glycerol-3-phosphate acyltransferase (C12:0) (G3PAT120), EC 2.3.1.15
   Dodecanoyl-ACP (n-C12:0ACP) + Glycerol 3-phosphate -> 1-acyl-sn-glycerol 3-phosphate(2-) + acyl carrier protein  (cytosol)
   Genes: HMPREF1477_RS01185 and HMPREF1477_RS00470

68. 1-tetradecanoyl-sn-glycerol 3-phosphate O-acyltransferase (n-C12:0) (AGPAT120), EC 2.3.1.51
   1-acyl-sn-glycerol 3-phosphate(2-) + Dodecanoyl-ACP (n-C12:0ACP) -> acyl carrier protein + 1,2-didodecanoyl-sn-glycerol 3-phosphate  (cytosol)
   Genes: HMPREF1477_RS01170

69. CDP-diacylglycerol synthetase (n-C12:0) (DASYN120), EC 2.7.7.41
   CTP + H+ + 1,2-didodecanoyl-sn-glycerol 3-phosphate -> CDP-1,2-didodecanoylglycerol + Diphosphate  (cytosol)
   Genes: HMPREF1477_RS01325

70. Phosphatidylserine syntase (n-C12:0) (PSSA120), EC 2.7.8.8
   CDP-1,2-didodecanoylglycerol + L-serine -> CMP + H+ + phosphatidylserine (didodecanoyl, n-C12:0)  (cytosol)
   Genes: HMPREF1477_RS02270

71. Phosphatidylserine decarboxylase (n-C12:0) (PSD120), EC 4.1.1.65
   H+ + phosphatidylserine (didodecanoyl, n-C12:0) -> CO2 + phosphatidylethanolamine (didodecanoyl, n-C12:0)  (cytosol)
   Genes: HMPREF1477_RS02275

72. glycerol-3-phosphate acyltransferase (C14:0) (G3PAT140), EC 2.3.1.15
   Glycerol 3-phosphate + Myristoyl-ACP (n-C14:0ACP) -> 1-tetradecanoyl-sn-glycerol 3-phosphate + acyl carrier protein  (cytosol)
   Genes: HMPREF1477_RS00470 and HMPREF1477_RS01185

73. 1-tetradecanoyl-sn-glycerol 3-phosphate O-acyltransferase (n-C14:0) (AGPAT140), EC 2.3.1.51
   1-tetradecanoyl-sn-glycerol 3-phosphate + Myristoyl-ACP (n-C14:0ACP) -> acyl carrier protein + 1,2-ditetradecanoyl-sn-glycerol 3-phosphate  (cytosol)
   Genes: HMPREF1477_RS01170

74. glycerol-3-phosphate acyltransferase (C14:1) (G3PAT141), EC 2.3.1.15
   Glycerol 3-phosphate + cis-tetradec-7-enoyl-[acyl-carrier protein] (n-C14:1) -> 1-tetradec-7-enoyl-sn-glycerol 3-phosphate + acyl carrier protein  (cytosol)
   Genes: HMPREF1477_RS00470 and HMPREF1477_RS01185

75. 1-tetradec-7-enoyl-sn-glycerol 3-phosphate O-acyltransferase (n-C14:1) (AGPAT141), EC 2.3.1.51
   1-tetradec-7-enoyl-sn-glycerol 3-phosphate + cis-tetradec-7-enoyl-[acyl-carrier protein] (n-C14:1) -> acyl carrier protein + 1,2-ditetradec-7-enoyl-sn-glycerol 3-phosphate  (cytosol)
   Genes: HMPREF1477_RS01170

76. CDP-diacylglycerol synthetase (n-C14:1) (DASYN141), EC 2.7.7.41
   CTP + H+ + 1,2-ditetradec-7-enoyl-sn-glycerol 3-phosphate -> CDP-1,2-ditetradec-7-enoylglycerol + Diphosphate  (cytosol)
   Genes: HMPREF1477_RS01325

77. Phosphatidylserine syntase (n-C14:1) (PSSA141), EC 2.7.8.8
   CDP-1,2-ditetradec-7-enoylglycerol + L-serine -> CMP + H+ + phosphatidylserine (ditetradec-7-enoyl, n-C14:1)  (cytosol)
   Genes: HMPREF1477_RS02270

78. Phosphatidylserine decarboxylase (n-C14:1) (PSD141), EC 4.1.1.65
   H+ + phosphatidylserine (ditetradec-7-enoyl, n-C14:1) -> CO2 + phosphatidylethanolamine (ditetradec-7-enoyl, n-C14:1)  (cytosol)
   Genes: HMPREF1477_RS02275

79. glycerol-3-phosphate acyltransferase (C16:0) (G3PAT160), EC 2.3.1.15
   Glycerol 3-phosphate + Palmitoyl-ACP (n-C16:0ACP) -> 1-hexadecanoyl-sn-glycerol 3-phosphate + acyl carrier protein  (cytosol)
   Genes: HMPREF1477_RS01185 and HMPREF1477_RS00470

80. 1-hexadecanoyl-sn-glycerol 3-phosphate O-acyltransferase (n-C16:0) (AGPAT160), EC 2.3.1.51
   1-hexadecanoyl-sn-glycerol 3-phosphate + Palmitoyl-ACP (n-C16:0ACP) -> acyl carrier protein + 1,2-dihexadecanoyl-sn-glycerol 3-phosphate  (cytosol)
   Genes: HMPREF1477_RS01170

81. glycerol-3-phosphate acyltransferase (C16:1) (G3PAT161), EC 2.3.1.15
   Glycerol 3-phosphate + cis-hexadec-9-enoyl-[acyl-carrier protein] (n-C16:1) -> 1-hexadec-9-enoyl-sn-glycerol 3-phosphate + acyl carrier protein  (cytosol)
   Genes: HMPREF1477_RS01185 and HMPREF1477_RS00470

82. 1-hexadec-7-enoyl-sn-glycerol 3-phosphate O-acyltransferase (n-C16:1) (AGPAT161), EC 2.3.1.51
   1-hexadec-9-enoyl-sn-glycerol 3-phosphate + cis-hexadec-9-enoyl-[acyl-carrier protein] (n-C16:1) -> acyl carrier protein + 1,2-dihexadec-9-enoyl-sn-glycerol 3-phosphate  (cytosol)
   Genes: HMPREF1477_RS01170

83. CDP-diacylglycerol synthetase (n-C16:1) (DASYN161), EC 2.7.7.41
   CTP + H+ + 1,2-dihexadec-9-enoyl-sn-glycerol 3-phosphate -> CDP-1,2-dihexadec-9-enoylglycerol + Diphosphate  (cytosol)
   Genes: HMPREF1477_RS01325

84. Phosphatidylserine syntase (n-C16:1) (PSSA161), EC 2.7.8.8
   CDP-1,2-dihexadec-9-enoylglycerol + L-serine -> CMP + H+ + phosphatidylserine (dihexadec-9-enoyl, n-C16:1)  (cytosol)
   Genes: HMPREF1477_RS02270

85. Phosphatidylserine decarboxylase (n-C16:1) (PSD161), EC 4.1.1.65
   H+ + phosphatidylserine (dihexadec-9-enoyl, n-C16:1) -> CO2 + phosphatidylethanolamine (dihexadec-9enoyl, n-C16:1)  (cytosol)
   Genes: HMPREF1477_RS02275

86. glycerol-3-phosphate acyltransferase (C18:0) (G3PAT180), EC 2.3.1.15
   Glycerol 3-phosphate + Octadecanoyl-ACP (n-C18:0ACP) -> 1-octadecanoyl-sn-glycerol 3-phosphate + acyl carrier protein  (cytosol)
   Genes: HMPREF1477_RS00470 and HMPREF1477_RS01185

87. 1-octadecanoyl-sn-glycerol 3-phosphate O-acyltransferase (n-C18:0) (AGPAT180), EC 2.3.1.51
   1-octadecanoyl-sn-glycerol 3-phosphate + Octadecanoyl-ACP (n-C18:0ACP) -> acyl carrier protein + 1,2-dioctadecanoyl-sn-glycerol 3-phosphate  (cytosol)
   Genes: HMPREF1477_RS01170

88. glycerol-3-phosphate acyltransferase (C18:1) (G3PAT181), EC 2.3.1.15
   Glycerol 3-phosphate + cis-octadec-11-enoyl-[acyl-carrier protein] (n-C18:1) -> 1-octadec-11-enoyl-sn-glycerol 3-phosphate + acyl carrier protein  (cytosol)
   Genes: HMPREF1477_RS00470 and HMPREF1477_RS01185

89. 1-octadec-7-enoyl-sn-glycerol 3-phosphate O-acyltransferase (n-C18:1) (AGPAT181), EC 2.3.1.51
   1-octadec-11-enoyl-sn-glycerol 3-phosphate + cis-octadec-11-enoyl-[acyl-carrier protein] (n-C18:1) -> acyl carrier protein + 1,2-dioctadec-11-enoyl-sn-glycerol 3-phosphate  (cytosol)
   Genes: HMPREF1477_RS01170

90. CDP-diacylglycerol synthetase (n-C18:1) (DASYN181), EC 2.7.7.41
   CTP + H+ + 1,2-dioctadec-11-enoyl-sn-glycerol 3-phosphate -> CDP-1,2-dioctadec-11-enoylglycerol + Diphosphate  (cytosol)
   Genes: HMPREF1477_RS01325

91. Phosphatidylserine syntase (n-C18:1) (PSSA181), EC 2.7.8.8
   CDP-1,2-dioctadec-11-enoylglycerol + L-serine -> CMP + H+ + phosphatidylserine (dioctadec-11-enoyl, n-C18:1)  (cytosol)
   Genes: HMPREF1477_RS02270

92. Phosphatidylserine decarboxylase (n-C18:1) (PSD181), EC 4.1.1.65
   H+ + phosphatidylserine (dioctadec-11-enoyl, n-C18:1) -> CO2 + phosphatidylethanolamine (dioctadec-11-enoyl, n-C18:1)  (cytosol)
   Genes: HMPREF1477_RS02275

93. Glycerol-3-Phosphate Dehydrogenase (NAD) (G3PD1), EC 1.1.1.94
   Glycerol 3-phosphate + NAD+ <-> Dihydroxyacetone phosphate + H+ + NADH  (cytosol)
   Genes: HMPREF1477_RS01190

94. glycerol-3-phosphate dehydrogenase (NADP) (G3PD2), EC 1.1.1.94
   Glycerol 3-phosphate + NADP+ -> Dihydroxyacetone phosphate + H+ + NADPH  (cytosol)
   Genes: HMPREF1477_RS01190

Genes: HMPREF1477_RS07490, HMPREF1477_RS00485, HMPREF1477_RS01170, HMPREF1477_RS02030, HMPREF1477_RS01325, HMPREF1477_RS01185, HMPREF1477_RS00470, HMPREF1477_RS01190, HMPREF1477_RS02275, HMPREF1477_RS02270